One subsystem of Path2Models BMID000000141772, a genome-scale metabolic model of Escherichia coli O45:K1 (strain S88 / ExPEC): 7 reactions and 21 genes.
The model assigns no subsystems; reactions are grouped by the KEGG pathway of their KEGG reaction, so a group may be only a fragment of its pathway. Arrows are two-way because the pipeline did not curate directions.

- H2O + L-glutamine zwitterion ⇌ NH4(+) + L-glutamate in the intracellular. L-Glutamine amidohydrolase (EC 1.4.1.13, 1.4.7.1, 3.5.1.2, 3.5.1.38, 4.3.3.6, 6.3.5.4, 6.3.5.5), encoded by ECS88_0486 or ECS88_1601 or ECS88_4320 or MetaCyc_GJWP_481_MONOMER or MetaCyc_GJWP_1602_MONOMER or MetaCyc_GJWP_33_MONOMER or MetaCyc_GJWP_34_MONOMER or MetaCyc_GJWP_697_MONOMER or MetaCyc_GJWP_3586_MONOMER or MetaCyc_GJWP_3587_MONOMER.
- H2O + NADP(+) + L-glutamate ⇌ H(+) + NH4(+) + 2-oxoglutarate + NADPH in the intracellular. L-Glutamate:NADP+ oxidoreductase (deaminating) (EC 1.4.1.13, 1.4.1.2, 1.4.1.3, 1.4.1.4), encoded by ECS88_1812 or ECS88_0956 or ECS88_3596 or ECS88_3597 or MetaCyc_GJWP_1811_MONOMER or MetaCyc_GJWP_3586_MONOMER or MetaCyc_GJWP_3587_MONOMER.
- H2O + NAD(+) + L-glutamate ⇌ H(+) + NADH(2-) + NH4(+) + 2-oxoglutarate in the intracellular. L-glutamate:NAD+ oxidoreductase (deaminating) (EC 1.4.1.2, 1.4.1.3, 1.4.1.4), encoded by ECS88_1812 or ECS88_0956 or ECS88_3596 or ECS88_3597.
- NH4(+) + D-glutamate ⇌ D-glutamine + H2O in the intracellular. D-Glutamine amidohydrolase (EC 3.5.1.2, 3.5.1.35, 3.5.1.38), encoded by ECS88_0486 or ECS88_1601.
- L-glutamate ⇌ D-glutamate in the intracellular. glutamate racemase (EC 5.1.1.3), encoded by ECS88_4426 or MetaCyc_GJWP_4405_MONOMER.
- H(+) + ADP + phosphate + UDP-N-acetylmuramoyl-L-alanyl-D-glutamate(4-) ⇌ UDP-N-acetylmuramoyl-L-alaninate(3-) + ATP + D-glutamate in the intracellular. UDP-N-acetylmuramoyl-L-alanine:D-glutamate ligase(ADP-forming) (EC 6.3.2.9), encoded by ECS88_0091 or MetaCyc_GJWP_94_MONOMER.
- H(+) + UDP-N-acetylmuramoyl-L-alaninate(3-) + ADP + phosphate ⇌ ATP + L-alanine zwitterion + UDP-N-acetyl-alpha-D-muramate in the intracellular. UDP-N-acetylmuramate:L-alanine ligase (ADP-forming) (EC 6.3.2.8), encoded by ECS88_0094 or MetaCyc_GJWP_97_MONOMER.

Subsystem: D-Glutamine and D-glutamate metabolism